type I lipoteichoic acid biosynthesis (S. aureus) in an organism or community that the file does not name
Subsystem of filtered-Reactions.tbl (DriesClose/Validation-PaRMMoSaHN), a genome-scale metabolic model of an organism or community that the file does not name. It holds 15 reactions and 3 genes.

1. UTP:alpha-D-glucose-1-phosphate uridylyltransferase (rxn00213_c0), EC 2.7.7.64, 2.7.7.9
   UTP + Glucose-1-phosphate <-> PPi + UDP-glucose  (cytosol)
   Genes: BCPNCO_11530 or BCPNCO_11930

2. ATP:1,2-diacylglycerol 3-phosphotransferase (rxn06139_c0), EC 2.7.1.107
   ATP + 1,2-Diacyl-sn-glycerol <-> ADP + 1,2-diacyl-sn-glycerol 3-phosphate  (cytosol)
   Genes: BCPNCO_03635

3. diacylglycerol kinase (n-C12:0) (rxn08294_c0), EC 2.7.1.107
   ATP + 1,2-Diacyl-sn-glycerol didodecanoyl -> ADP + 1,2-didodecanoyl-sn-glycerol 3-phosphate  (cytosol)
   Genes: BCPNCO_03635

4. diacylglycerol kinase (n-C14:0) (rxn08295_c0), EC 2.7.1.107
   ATP + 1,2-Diacyl-sn-glycerol ditetradecanoyl -> ADP + 1,2-ditetradecanoyl-sn-glycerol 3-phosphate  (cytosol)
   Genes: BCPNCO_03635

5. diacylglycerol kinase (n-C14:1) (rxn08296_c0), EC 2.7.1.107
   ATP + 1,2-Diacyl-sn-glycerol ditetradec-7-enoyl -> ADP + 1,2-ditetradec-7-enoyl-sn-glycerol 3-phosphate  (cytosol)
   Genes: BCPNCO_03635

6. diacylglycerol kinase (n-C16:0) (rxn08297_c0), EC 2.7.1.107
   ATP + 1,2-Diacyl-sn-glycerol dihexadecanoyl -> ADP + 1,2-dihexadecanoyl-sn-glycerol 3-phosphate  (cytosol)
   Genes: BCPNCO_03635

7. diacylglycerol kinase (n-C16:1) (rxn08298_c0), EC 2.7.1.107
   ATP + 1,2-Diacyl-sn-glycerol dihexadec-9-enoyl -> ADP + 1,2-dihexadec-9-enoyl-sn-glycerol 3-phosphate  (cytosol)
   Genes: BCPNCO_03635

8. diacylglycerol kinase (n-C18:0) (rxn08299_c0), EC 2.7.1.107
   ATP + 1,2-Diacyl-sn-glycerol dioctadecanoyl -> ADP + 1,2-dioctadecanoyl-sn-glycerol 3-phosphate  (cytosol)
   Genes: BCPNCO_03635

9. diacylglycerol kinase (n-C18:1) (rxn08300_c0), EC 2.7.1.107
   ATP + 1,2-Diacyl-sn-glycerol dioctadec-11-enoyl -> ADP + 1,2-dioctadec-11-enoyl-sn-glycerol 3-phosphate  (cytosol)
   Genes: BCPNCO_03635

10. isoheptadecanoyl-Diacylglycerol kinase (rxn10253_c0), EC 2.7.1.107
   ATP + 1,2-Diisoheptadecanoyl-sn-glycerol -> ADP + 1,2-diisoheptadecanoyl-sn-glycerol 3-phosphate  (cytosol)
   Genes: BCPNCO_03635

11. anteisoheptadecanoyl-Diacylglycerol kinase (rxn10254_c0), EC 2.7.1.107
   ATP + 1,2-Dianteisoheptadecanoyl-sn-glycerol -> ADP + 1,2-dianteisoheptadecanoyl-sn-glycerol 3-phosphate  (cytosol)
   Genes: BCPNCO_03635

12. isotetradecanoyl-Diacylglycerol kinase (rxn10255_c0), EC 2.7.1.107
   ATP + 1,2-Diisotetradecanoyl-sn-glycerol -> ADP + 1,2-diisotetradecanoyl-sn-glycerol 3-phosphate  (cytosol)
   Genes: BCPNCO_03635

13. isopentadecanoyl-Diacylglycerol kinase (rxn10256_c0), EC 2.7.1.107
   ATP + 1,2-Diisopentadecanoyl-sn-glycerol -> ADP + 1,2-diisopentadecanoyl-sn-glycerol 3-phosphate  (cytosol)
   Genes: BCPNCO_03635

14. anteisopentadecanoyl-Diacylglycerol kinase (rxn10257_c0), EC 2.7.1.107
   ATP + 1,2-Dianteisopentadecanoyl-sn-glycerol -> ADP + 1,2-dianteisopentadecanoyl-sn-glycerol 3-phosphate  (cytosol)
   Genes: BCPNCO_03635

15. isohexadecanoyl-Diacylglycerol kinase (rxn10258_c0), EC 2.7.1.107
   ATP + 1,2-Diisohexadecanoyl-sn-glycerol -> ADP + 1,2-diisohexadecanoyl-sn-glycerol 3-phosphate  (cytosol)
   Genes: BCPNCO_03635

Genes: BCPNCO_11530, BCPNCO_11930, BCPNCO_03635